One subsystem of Path2Models BMID000000141390, a genome-scale metabolic model of Shigella boydii serotype 4 (strain Sb227): 14 reactions and 23 genes.
The model assigns no subsystems; reactions are grouped by the KEGG pathway of their KEGG reaction, so a group may be only a fragment of its pathway. Arrows are two-way because the pipeline did not curate directions.

reaction | equation | compartment | EC | gene rule | PMID
UDP-N-acetylmuramoyl-L-alanyl-D-glutamyl-meso-2,6-diaminoheptanedioate:D-alanyl-D-alanine ligase(ADP-forming) | H(+) + UDP-N-acetylmuramoyl-L-alanyl-D-glutamyl-6-carboxy-L-lysyl-D-alanyl-D-alanine + ADP + phosphate ⇌ UDP-N-acetylmuramoyl-L-alanyl-D-gamma-glutamyl-meso-2,6-diaminoheptanedioate(4-) + ATP + D-alanyl-D-alanine | intracellular | 6.3.2.10, 6.3.2.15 | SBO_0074 or MetaCyc_GJFL_73_MONOMER | -
D-alanine:D-alanine ligase (ADP-forming) | H(+) + D-alanyl-D-alanine + ADP + phosphate ⇌ 2 D-alanine zwitterion + ATP | intracellular | 6.3.2.4 | SBO_0080 or SBO_0276 or MetaCyc_GJFL_79_MONOMER or MetaCyc_GJFL_275_MONOMER | -
UDP-N-acetylmuramoyl-L-alanyl-D-glutamyl-L-lysine:alanyl-D-alanine ligase (ADP-forming) | H(+) + ADP + UDP-N-acetyl-alpha-D-muramoyl-L-alanyl-gamma-D-glutamyl-L-lysyl-D-alanyl-D-alanine + phosphate ⇌ ATP + D-alanyl-D-alanine + UDP-N-acetylmuramoyl-L-alanyl-D-gamma-glutamyl-L-lysine(3-) | intracellular | 6.3.2.10 | SBO_0074 | -
UDP-N-acetylmuramoyl-L-alanyl-D-glutamate:(L)-meso-2,6-diaminoheptanedioate gamma-ligase (ADP-forming) | H(+) + UDP-N-acetylmuramoyl-L-alanyl-D-gamma-glutamyl-meso-2,6-diaminoheptanedioate(4-) + ADP + phosphate ⇌ ATP + meso-2,6-diaminopimelic acid dizwitterion + UDP-N-acetylmuramoyl-L-alanyl-D-glutamate(4-) | intracellular | 6.3.2.13 | SBO_0073 or MetaCyc_GJFL_72_MONOMER | -
UDP-N-acetylmuramoyl-L-alanine:D-glutamate ligase(ADP-forming) | H(+) + ADP + phosphate + UDP-N-acetylmuramoyl-L-alanyl-D-glutamate(4-) ⇌ UDP-N-acetylmuramoyl-L-alaninate(3-) + ATP + D-glutamate | intracellular | 6.3.2.9 | SBO_0076 or MetaCyc_GJFL_75_MONOMER | -
UDP-N-acetylmuramate:L-alanine ligase (ADP-forming) | H(+) + UDP-N-acetylmuramoyl-L-alaninate(3-) + ADP + phosphate ⇌ ATP + L-alanine zwitterion + UDP-N-acetyl-alpha-D-muramate | intracellular | 6.3.2.8 | SBO_0079 or MetaCyc_GJFL_78_MONOMER | -
UDP-N-acetylmuramate:NADP+ oxidoreductase | H(+) + NADH(2-) + UDP-N-acetyl-3-O-(1-carboxylatovinyl)-alpha-D-glucosamine ⇌ UDP-N-acetyl-alpha-D-muramate + NAD(+) | intracellular | 1.1.1.158 | SBO_3992 | -
UDP-N-acetylmuramate:NADP+ oxidoreductase | H(+) + UDP-N-acetyl-3-O-(1-carboxylatovinyl)-alpha-D-glucosamine + NADPH ⇌ NADP(+) + UDP-N-acetyl-alpha-D-muramate | intracellular | 1.1.1.158 | SBO_3992 or MetaCyc_GJFL_3989_MONOMER | -
undecaprenyl-diphosphate phosphohydrolase | H2O + Undecaprenyl diphosphate ⇌ H(+) + ditrans,octacis-undecaprenyl phosphate + phosphate | intracellular | 3.6.1.27 | SBO_2913 or MetaCyc_GJFL_734_MONOMER or MetaCyc_GJFL_2910_MONOMER | -
UDPMurAc(oyl-L-Ala-D-gamma-Glu-L-Lys-D-Ala-D-Ala):undecaprenyl-phosphate phospho-N-acetylmuramoyl-pentapeptide-transferase | undecaprenyldiphosphonato-N-acetylmuramoyl-L-alanyl-D-gamma-glutamyl-L-lysyl-D-alanyl-D-alanine + UMP(2-) ⇌ UDP-N-acetyl-alpha-D-muramoyl-L-alanyl-gamma-D-glutamyl-L-lysyl-D-alanyl-D-alanine + ditrans,octacis-undecaprenyl phosphate | intracellular | 2.7.8.13 | SBO_0075 | -
UDP-N-acetylmuramoyl-L-alanyl-gamma-D-glutamyl-meso-2,6-diaminopimeloyl-D-alanyl-D-alanine:undecaprenyl-phosphate phospho-N-acetylmuramoyl-pentapeptide-transferase | UDP-N-acetylmuramoyl-L-alanyl-D-glutamyl-6-carboxy-L-lysyl-D-alanyl-D-alanine + ditrans,octacis-undecaprenyl phosphate ⇌ N-acetylmuramoyl-L-alanyl-D-glutamyl-meso-2,6-diaminopimelyl-D-alanyl-D-alanine-diphosphoundecaprenol + UMP(2-) | intracellular | 2.7.8.13 | SBO_0075 or MetaCyc_GJFL_74_MONOMER | -
UDP-N-acetyl-D-glucosamine:undecaprenyl-diphospho-N-acetylmuramoyl-L-alanyl-gamma-D-glutamyl-meso-2,6-diaminopimeloyl-D-alanyl-D-alanine 4-beta-N-acetylglucosaminlytransferase | H(+) + N-acetylmuramoyl-L-alanyl-D-glutamyl-meso-2,6-diaminopimelyl-D-alanyl-D-alanine-diphosphoundecaprenyl-N-acetylglucosamine + UDP ⇌ N-acetylmuramoyl-L-alanyl-D-glutamyl-meso-2,6-diaminopimelyl-D-alanyl-D-alanine-diphosphoundecaprenol + UDP-N-acetyl-alpha-D-glucosamine(2-) | intracellular | 2.4.1.227 | SBO_0078 or MetaCyc_GJFL_77_MONOMER | -
Phosphoenolpyruvate:UDP-N-acetyl-D-glucosamine 1-carboxyvinyl-transferase | UDP-N-acetyl-alpha-D-glucosamine(2-) + phosphoenolpyruvate ⇌ UDP-N-acetyl-3-O-(1-carboxylatovinyl)-alpha-D-glucosamine + phosphate | intracellular | 2.5.1.7 | SBO_3193 or MetaCyc_GJFL_3190_MONOMER | -
UDP-N-acetyl-D-glucosamine:N-acetyl-alpha-D-muramyl(oyl-L-Ala-gamma-D-Glu-L-Lys-D-Ala-D-Ala)-diphosphoundecaprenol 4-beta-N-acetylglucosaminlytransferase | H(+) + undecaprenyldiphosphonato-N-acetyl-(N-acetylglucosaminyl)muramoyl-L-alanyl-gamma-D-glutamyl-L-lysyl-D-alanyl-D-alanine + UDP ⇌ undecaprenyldiphosphonato-N-acetylmuramoyl-L-alanyl-D-gamma-glutamyl-L-lysyl-D-alanyl-D-alanine + UDP-N-acetyl-alpha-D-glucosamine(2-) | intracellular | 2.4.1.227 | SBO_0078 or MetaCyc_GJFL_77_MONOMER | -

Genes: SBO_0074, MetaCyc_GJFL_73_MONOMER, SBO_0073, MetaCyc_GJFL_72_MONOMER, SBO_0079, MetaCyc_GJFL_78_MONOMER, SBO_0076, MetaCyc_GJFL_75_MONOMER, SBO_0080, SBO_0276, MetaCyc_GJFL_79_MONOMER, MetaCyc_GJFL_275_MONOMER, SBO_3193, MetaCyc_GJFL_3190_MONOMER, SBO_3992, MetaCyc_GJFL_3989_MONOMER, SBO_2913, MetaCyc_GJFL_734_MONOMER, MetaCyc_GJFL_2910_MONOMER, SBO_0078, MetaCyc_GJFL_77_MONOMER, SBO_0075, MetaCyc_GJFL_74_MONOMER

Subsystem: Peptidoglycan biosynthesis